Glycerophospholipid metabolism - Klebsiella michiganensis M1
KEGG pathway kom00564
Organism: Klebsiella michiganensis M1 (Prokaryotes > Bacteria > Enterobacteria > Klebsiella)
The steps and any description are KEGG's general ones. This genome's genes are matched to them by orthology.
Class: Metabolism > Lipid metabolism

Phosphatidylethanolamine (PE) biosynthesis, PA => PS => PE (module M00093, complete in this genome):
(1) Phosphatidate => CDP-diacylglycerol. CTP + Phosphatidate <=> Diphosphate + CDP-diacylglycerol (R01799, EC 2.7.7.41). Catalysed by phosphatidate cytidylyltransferase: cdsA (HR38_10205).
(2) CDP-diacylglycerol => Phosphatidylserine. CDP-diacylglycerol + L-Serine <=> CMP + Phosphatidylserine (R01800, EC 2.7.8.8). Catalysed by CDP-diacylglycerol---serine O-phosphatidyltransferase: pssA (HR38_25750).
(3) Phosphatidylserine => Phosphatidylethanolamine. Phosphatidylserine <=> Phosphatidylethanolamine + CO2 (R02055, EC 4.1.1.65). Catalysed by phosphatidylserine decarboxylase: psd (HR38_07490).

Further reactions:
  1,2-Diacyl-sn-glycerol => Phosphatidate. ATP + 1,2-Diacyl-sn-glycerol <=> ADP + Phosphatidate (R02240, EC 2.7.1.107). Catalysed by diacylglycerol kinase (ATP): HR38_06935.
  Phosphatidylcholine => 1-Acyl-sn-glycero-3-phosphocholine. Phosphatidylcholine + H2O <=> 1-Acyl-sn-glycero-3-phosphocholine + Fatty acid (R01315, EC 3.1.1.4). Catalysed by phospholipase A1/A2: HR38_06310.
  Phosphatidylcholine => 2-Acyl-sn-glycero-3-phosphocholine. Phosphatidylcholine + H2O <=> 2-Acyl-sn-glycero-3-phosphocholine + Fatty acid (R01316, EC 3.1.1.32). Catalysed by phospholipase A1/A2: HR38_06310.
  sn-Glycero-3-phosphocholine => sn-Glycerol 3-phosphate + Choline. sn-Glycero-3-phosphocholine + H2O <=> Choline + sn-Glycerol 3-phosphate (R01030, EC 3.1.4.46). Catalysed by glycerophosphoryl diester phosphodiesterase: glpQ (HR38_24290), ugpQ (HR38_03360).
  sn-Glycerol 3-phosphate <=> Glycerone phosphate. sn-Glycerol 3-phosphate + NAD+ <=> Glycerone phosphate + NADH + H+ (R00842, EC 1.1.1.94). Catalysed by glycerol-3-phosphate dehydrogenase (NAD(P)+): HR38_04300.
  1-Acyl-sn-glycerol 3-phosphate => Phosphatidate. Phosphatidate + CoA <=> 1-Acyl-sn-glycerol 3-phosphate + Acyl-CoA (R02241, EC 2.3.1.51). Catalysed by 1-acyl-sn-glycerol-3-phosphate acyltransferase: HR38_01505.
  sn-Glycerol 3-phosphate <=> Glycerone phosphate. sn-Glycerol 3-phosphate + NADP+ <=> Glycerone phosphate + NADPH + H+ (R00844, EC 1.1.1.94). Catalysed by glycerol-3-phosphate dehydrogenase (NAD(P)+): HR38_04300.
  sn-Glycerol 3-phosphate <=> Glycerone phosphate. sn-Glycerol 3-phosphate + FAD <=> Glycerone phosphate + FADH2 (R00848, EC 1.1.5.3). Catalysed by glycerol-3-phosphate dehydrogenase: HR38_24300, glpD (HR38_03280); glycerol-3-phosphate dehydrogenase subunit B: HR38_24305; glycerol-3-phosphate dehydrogenase subunit C: glpC (HR38_24310).
  sn-Glycerol 3-phosphate => 1-Acyl-sn-glycerol 3-phosphate. sn-Glycerol 3-phosphate + Acyl-CoA <=> 1-Acyl-sn-glycerol 3-phosphate + CoA (R00851, EC 2.3.1.15). Catalysed by glycerol-3-phosphate O-acyltransferase: HR38_06930.
  sn-Glycerol 3-phosphate => 1-Acyl-sn-glycerol 3-phosphate. Acyl phosphate + sn-Glycerol 3-phosphate <=> 1-Acyl-sn-glycerol 3-phosphate + Orthophosphate (R12241, EC 2.3.1.275). Catalysed by acyl phosphate:glycerol-3-phosphate acyltransferase: HR38_01670.
  Phosphatidylserine => 2-Acyl-sn-glycero-3-phosphoserine. Phosphatidylserine + H2O <=> 2-Acyl-sn-glycero-3-phosphoserine + Fatty acid (R04034, EC 3.1.1.32). Catalysed by phospholipase A1/A2: HR38_06310.
  Ethanolamine <=> Acetaldehyde. Ethanolamine <=> Acetaldehyde + Ammonia (R00749, EC 4.3.1.7). Catalysed by ethanolamine ammonia-lyase large subunit: HR38_10985, HR38_25120; ethanolamine ammonia-lyase small subunit: HR38_10980, HR38_25115; ethanolamine utilization protein EutA: eutA (HR38_25125).
  Phosphatidylethanolamine => 1-Acyl-sn-glycero-3-phosphoethanolamine. Phosphatidylethanolamine + H2O <=> 1-Acyl-sn-glycero-3-phosphoethanolamine + Fatty acid (R02053, EC 3.1.1.4). Catalysed by phospholipase A1/A2: HR38_06310.
  sn-Glycero-3-phosphoethanolamine => Ethanolamine + sn-Glycerol 3-phosphate. sn-Glycero-3-phosphoethanolamine + H2O <=> Ethanolamine + sn-Glycerol 3-phosphate (R01470, EC 3.1.4.46). Catalysed by glycerophosphoryl diester phosphodiesterase: glpQ, ugpQ.
  Phosphatidylethanolamine => 2-Acyl-sn-glycero-3-phosphoethanolamine. Phosphatidylethanolamine + H2O <=> 2-Acyl-sn-glycero-3-phosphoethanolamine + Fatty acid (R02054, EC 3.1.1.32). Catalysed by phospholipase A1/A2: HR38_06310.
  2-Acyl-sn-glycero-3-phosphoethanolamine => Phosphatidylethanolamine. Acyl-[acyl-carrier protein] + 2-Acyl-sn-glycero-3-phosphoethanolamine <=> Acyl-carrier protein + Phosphatidylethanolamine (R04864, EC 2.3.1.40). Catalysed by acyl-[acyl-carrier-protein]-phospholipid O-acyltransferase / long-chain-fatty-acid--[acyl-carrier-protein] ligase: HR38_00110.
  CDP-diacylglycerol => Phosphatidate. CDP-diacylglycerol + H2O <=> CMP + Phosphatidate (R01797, EC 3.6.1.26). Catalysed by CDP-diacylglycerol pyrophosphatase: HR38_04545.
  CDP-diacylglycerol => Phosphatidylglycerophosphate. CDP-diacylglycerol + sn-Glycerol 3-phosphate <=> CMP + Phosphatidylglycerophosphate (R01801, EC 2.7.8.5). Catalysed by CDP-diacylglycerol---glycerol-3-phosphate 3-phosphatidyltransferase: HR38_22415.
  Phosphatidylglycerophosphate => Phosphatidylglycerol. Phosphatidylglycerophosphate + H2O <=> Phosphatidylglycerol + Orthophosphate (R02029, EC 3.1.3.27). Catalysed by phosphatidylglycerophosphatase A: HR38_11350; phosphatidylglycerophosphatase B: HR38_16715; phosphatidylglycerophosphatase C: HR38_25630.
  Phosphatidylglycerol => Cardiolipin. 2 Phosphatidylglycerol <=> Cardiolipin + Glycerol (R07390, EC 2.7.8.-). Catalysed by cardiolipin synthase A/B: cls (HR38_21275), HR38_13810.

Other genes on the map:
  HR38_06335: lysophospholipase L2 [K01048; EC 3.1.1.5]

Compounds on the reference map, across all species:
Acyl-CoA; L-Serine; Acetaldehyde; sn-Glycerol 3-phosphate; Glycerone phosphate; Choline; Phosphatidylcholine; Ethanolamine; CDP-diacylglycerol; CDP-choline; Phosphatidylglycerol; Ethanolamine phosphate; Phosphatidylethanolamine; Phosphatidate; CDP-glycerol; CDP-ethanolamine; Choline phosphate; sn-Glycerol 1-phosphate; 1,2-Diacyl-sn-glycerol; sn-Glycero-3-phosphocholine; 1-Acyl-sn-glycerol 3-phosphate; 1-Phosphatidyl-D-myo-inositol; N-Methylethanolamine phosphate; sn-Glycero-3-phosphoethanolamine; Phosphatidyl-N-methylethanolamine; Acetylcholine; Phosphatidylserine; Acylglycerone phosphate; 1-Acylglycerophosphoinositol; L-Serine-phosphoethanolamine; Phosphatidylglycerophosphate; 2-Acyl-sn-glycerol 3-phosphate; 1-Acyl-sn-glycero-3-phosphocholine; 2-Acyl-sn-glycero-3-phosphocholine; Phosphatidyl-N-dimethylethanolamine; 1-Acyl-sn-glycero-3-phosphoethanolamine; 3-(O-Geranylgeranyl)-sn-glycerol 1-phosphate; 2,3-Bis-(O-geranylgeranyl)-sn-glycerol 1-phosphate; 2-Acyl-sn-glycero-3-phosphoethanolamine; 2-Acyl-sn-glycero-3-phosphoserine; Aminoacyl-phosphatidylglycerol; Cardiolipin; Triethanolamine; Diethanolamine; Phosphodimethylethanolamine; CDP-2,3-bis-(O-geranylgeranyl)-sn-glycerol; 1-Acyl-sn-glycero-3-phosphoserine; 1-Acyl-sn-glycero-3-phosphoglycerol; Monolysocardiolipin; Diacylglycerylhomoserine; Diacylglyceryl-N,N,N-trimethylhomoserine; 2,3-Bis-(O-geranylgeranyl)-sn-glycero-1-phospho-L-serine; 2,3-Bis-(O-phytanyl)-sn-glycerol 1-phosphate; Heptaprenylglyceryl phosphate; Heptaprenylglycerol; Diacetylheptaprenylglycerol

Modules complete in this genome:
  Phosphatidylethanolamine (PE) biosynthesis, PA => PS => PE (M00093)

Related pathways:
  Glycolysis / Gluconeogenesis; Glycine, serine and threonine metabolism; Glycerolipid metabolism; Inositol phosphate metabolism; Ether lipid metabolism; Pyruvate metabolism
